A KEGG organism pathway
Organism: Rhodococcus sp. JVH1 (Prokaryotes > Bacteria > Actinomycetota > Rhodococcus)
The steps and any description are KEGG's general ones. This genome's genes are matched to them by orthology.
Only part of this genome's gene assignments is listed here.

Reaction sequence 1:
1. L-Aspartate => 4-Phospho-L-aspartate. ATP + L-Aspartate <=> ADP + 4-Phospho-L-aspartate (R00480, EC 2.7.2.4). Catalysed by aspartate kinase: JVH1_14980.
2. 4-Phospho-L-aspartate => L-Aspartate 4-semialdehyde. L-Aspartate 4-semialdehyde + Orthophosphate + NADP+ <=> 4-Phospho-L-aspartate + NADPH + H+ (R02291, EC 1.2.1.11). Catalysed by aspartate-semialdehyde dehydrogenase: JVH1_14975.
3. L-Aspartate 4-semialdehyde => (2S,4S)-4-Hydroxy-2,3,4,5-tetrahydrodipicolinate. L-Aspartate 4-semialdehyde + Pyruvate <=> (2S,4S)-4-Hydroxy-2,3,4,5-tetrahydrodipicolinate + H2O (R10147, EC 4.3.3.7). Catalysed by 4-hydroxy-tetrahydrodipicolinate synthase: JVH1_13500.
4. (2S,4S)-4-Hydroxy-2,3,4,5-tetrahydrodipicolinate => 2,3,4,5-Tetrahydrodipicolinate. 2,3,4,5-Tetrahydrodipicolinate + NAD+ + H2O <=> (2S,4S)-4-Hydroxy-2,3,4,5-tetrahydrodipicolinate + NADH + H+ (R04198, EC 1.17.1.8). Catalysed by 4-hydroxy-tetrahydrodipicolinate reductase: dapB (JVH1_02305). Alternatively: 2,3,4,5-Tetrahydrodipicolinate + NADP+ + H2O <=> (2S,4S)-4-Hydroxy-2,3,4,5-tetrahydrodipicolinate + NADPH + H+ (R04199, EC 1.17.1.8). Catalysed by 4-hydroxy-tetrahydrodipicolinate reductase: dapB.
5. 2,3,4,5-Tetrahydrodipicolinate => N-Succinyl-2-L-amino-6-oxoheptanedioate. Succinyl-CoA + 2,3,4,5-Tetrahydrodipicolinate + H2O <=> CoA + N-Succinyl-2-L-amino-6-oxoheptanedioate (R04365, EC 2.3.1.117). Catalysed by 2,3,4,5-tetrahydropyridine-2,6-dicarboxylate N-succinyltransferase: dapD (JVH1_06520).
6. N-Succinyl-2-L-amino-6-oxoheptanedioate => N-Succinyl-LL-2,6-diaminoheptanedioate. N-Succinyl-LL-2,6-diaminoheptanedioate + 2-Oxoglutarate <=> N-Succinyl-2-L-amino-6-oxoheptanedioate + L-Glutamate (R04475, EC 2.6.1.17). Catalysed by acetylornithine/N-succinyldiaminopimelate aminotransferase: JVH1_32965; N-succinyldiaminopimelate aminotransferase: JVH1_11625.
7. N-Succinyl-LL-2,6-diaminoheptanedioate => LL-2,6-Diaminoheptanedioate. N-Succinyl-LL-2,6-diaminoheptanedioate + H2O <=> Succinate + LL-2,6-Diaminoheptanedioate (R02734, EC 3.5.1.18). Catalysed by succinyl-diaminopimelate desuccinylase: dapE (JVH1_06510).
8. LL-2,6-Diaminoheptanedioate <=> meso-2,6-Diaminoheptanedioate (R02735, EC 5.1.1.7). Catalysed by diaminopimelate epimerase: dapF (JVH1_02115).
9. meso-2,6-Diaminoheptanedioate => L-Lysine. meso-2,6-Diaminoheptanedioate <=> L-Lysine + CO2 (R00451, EC 4.1.1.20). Catalysed by diaminopimelate decarboxylase: JVH1_37760, JVH1_37965.

Reaction sequence 2 (genes listed for only part of it):
1. Pyruvate => (S)-2-Acetolactate. (S)-2-Acetolactate + CO2 <=> 2 Pyruvate (R00226, EC 2.2.1.6). Catalysed by acetolactate synthase I/II/III large subunit: JVH1_13525, JVH1_31060; acetolactate synthase I/III small subunit: ilvN (JVH1_03860).
2. (S)-2-Acetolactate <=> 3-Hydroxy-3-methyl-2-oxobutanoic acid (R05071, EC 1.1.1.86). Catalysed by ketol-acid reductoisomerase: ilvC (JVH1_03855).
3. 3-Hydroxy-3-methyl-2-oxobutanoic acid => (R)-2,3-Dihydroxy-3-methylbutanoate. (R)-2,3-Dihydroxy-3-methylbutanoate + NADP+ <=> 3-Hydroxy-3-methyl-2-oxobutanoic acid + NADPH + H+ (R04440, EC 1.1.1.86). Catalysed by ketol-acid reductoisomerase: ilvC.
Alternative to steps 2-3: (S)-2-Acetolactate => (R)-2,3-Dihydroxy-3-methylbutanoate. (R)-2,3-Dihydroxy-3-methylbutanoate + NADP+ <=> (S)-2-Acetolactate + NADPH + H+ (R04439, EC 1.1.1.86). Catalysed by ketol-acid reductoisomerase: ilvC.
4. (R)-2,3-Dihydroxy-3-methylbutanoate => 3-Methyl-2-oxobutanoic acid. (R)-2,3-Dihydroxy-3-methylbutanoate <=> 3-Methyl-2-oxobutanoic acid + H2O (R04441, EC 4.2.1.9). Catalysed by dihydroxy-acid dehydratase: ilvD (JVH1_03875), ilvD (JVH1_10885).
5. 3-Methyl-2-oxobutanoic acid <=> L-Valine. Reaction R01214.
6. New starting compound: 2-Oxobutanoate => (S)-2-Aceto-2-hydroxybutanoate. Pyruvate + 2-Oxobutanoate <=> (S)-2-Aceto-2-hydroxybutanoate + CO2 (R08648, EC 2.2.1.6). Catalysed by acetolactate synthase I/II/III large subunit: JVH1_13525, JVH1_31060; acetolactate synthase I/III small subunit: ilvN.
7. (S)-2-Aceto-2-hydroxybutanoate <=> (R)-3-Hydroxy-3-methyl-2-oxopentanoate (R05069, EC 1.1.1.86). Catalysed by ketol-acid reductoisomerase: ilvC.
8. (R)-3-Hydroxy-3-methyl-2-oxopentanoate => (R)-2,3-Dihydroxy-3-methylpentanoate. (R)-2,3-Dihydroxy-3-methylpentanoate + NADP+ <=> (R)-3-Hydroxy-3-methyl-2-oxopentanoate + NADPH + H+ (R05068, EC 1.1.1.86). Catalysed by ketol-acid reductoisomerase: ilvC.
9. (R)-2,3-Dihydroxy-3-methylpentanoate => (S)-3-Methyl-2-oxopentanoic acid. (R)-2,3-Dihydroxy-3-methylpentanoate <=> (S)-3-Methyl-2-oxopentanoic acid + H2O (R05070, EC 4.2.1.9). Catalysed by dihydroxy-acid dehydratase: ilvD.
10. (S)-3-Methyl-2-oxopentanoic acid <=> L-Isoleucine. Reaction R02199.

Reaction sequence 3:
1. 5-Phospho-alpha-D-ribose 1-diphosphate => 1-(5-Phospho-D-ribosyl)-ATP. 1-(5-Phospho-D-ribosyl)-ATP + Diphosphate <=> ATP + 5-Phospho-alpha-D-ribose 1-diphosphate (R01071, EC 2.4.2.17). Catalysed by ATP phosphoribosyltransferase: hisG (JVH1_33460).
2. 1-(5-Phospho-D-ribosyl)-ATP => Phosphoribosyl-AMP. 1-(5-Phospho-D-ribosyl)-ATP + H2O <=> Phosphoribosyl-AMP + Diphosphate (R04035, EC 3.6.1.31). Catalysed by phosphoribosyl-ATP pyrophosphohydrolase: JVH1_33455.
3. Phosphoribosyl-AMP => 5-(5-Phospho-D-ribosylaminoformimino)-1-(5-phosphoribosyl)-imidazole-4-carboxamide. Phosphoribosyl-AMP + H2O <=> 5-(5-Phospho-D-ribosylaminoformimino)-1-(5-phosphoribosyl)-imidazole-4-carboxamide (R04037, EC 3.5.4.19). Catalysed by phosphoribosyl-AMP cyclohydrolase: hisI (JVH1_32630).
4. 5-(5-Phospho-D-ribosylaminoformimino)-1-(5-phosphoribosyl)-imidazole-4-carboxamide <=> N-(5'-Phospho-D-1'-ribulosylformimino)-5-amino-1-(5''-phospho-D-ribosyl)-4-imidazolecarboxamide (R04640, EC 5.3.1.16). Catalysed by phosphoribosyl isomerase A: priA (JVH1_32615).
5. N-(5'-Phospho-D-1'-ribulosylformimino)-5-amino-1-(5''-phospho-D-ribosyl)-4-imidazolecarboxamide => D-erythro-1-(Imidazol-4-yl)glycerol 3-phosphate. N-(5'-Phospho-D-1'-ribulosylformimino)-5-amino-1-(5''-phospho-D-ribosyl)-4-imidazolecarboxamide + L-Glutamine <=> D-erythro-1-(Imidazol-4-yl)glycerol 3-phosphate + 1-(5'-Phosphoribosyl)-5-amino-4-imidazolecarboxamide + L-Glutamate (R04558, EC 4.3.2.10). Catalysed by imidazole glycerol-phosphate synthase subunit HisF: hisF (JVH1_32625); imidazole glycerol-phosphate synthase subunit HisH: hisH (JVH1_32605).
6. D-erythro-1-(Imidazol-4-yl)glycerol 3-phosphate => 3-(Imidazol-4-yl)-2-oxopropyl phosphate. D-erythro-1-(Imidazol-4-yl)glycerol 3-phosphate <=> 3-(Imidazol-4-yl)-2-oxopropyl phosphate + H2O (R03457, EC 4.2.1.19). Catalysed by imidazoleglycerol-phosphate dehydratase: hisB (JVH1_32590).
7. 3-(Imidazol-4-yl)-2-oxopropyl phosphate => L-Histidinol phosphate. L-Histidinol phosphate + 2-Oxoglutarate <=> 3-(Imidazol-4-yl)-2-oxopropyl phosphate + L-Glutamate (R03243, EC 2.6.1.9). Catalysed by histidinol-phosphate aminotransferase: hisC (JVH1_15825), hisC (JVH1_38070).
8. L-Histidinol phosphate => L-Histidinol. L-Histidinol phosphate + H2O <=> L-Histidinol + Orthophosphate (R03013, EC 3.1.3.15). Catalysed by histidinol-phosphatase: hisN (JVH1_04285).
9. L-Histidinol => L-Histidinal. L-Histidinol + NAD+ <=> L-Histidinal + NADH + H+ (R03012, EC 1.1.1.23). Catalysed by histidinol dehydrogenase: hisD (JVH1_32580).
10. L-Histidinal => L-Histidine. L-Histidinal + H2O + NAD+ <=> L-Histidine + NADH + H+ (R01163, EC 1.1.1.23). Catalysed by histidinol dehydrogenase: hisD.

Reaction sequence 4 (genes listed for only part of it):
1. Phosphoenolpyruvate + D-Erythrose 4-phosphate => 2-Dehydro-3-deoxy-D-arabino-heptonate 7-phosphate. Reaction R01826.
2. 2-Dehydro-3-deoxy-D-arabino-heptonate 7-phosphate => 3-Dehydroquinate. 2-Dehydro-3-deoxy-D-arabino-heptonate 7-phosphate <=> 3-Dehydroquinate + Orthophosphate (R03083, EC 4.2.3.4). Catalysed by 3-dehydroquinate synthase: aroB (JVH1_00775).
3. 3-Dehydroquinate => 3-Dehydroshikimate. 3-Dehydroquinate <=> 3-Dehydroshikimate + H2O (R03084, EC 4.2.1.10). Catalysed by 3-dehydroquinate dehydratase II: aroQ (JVH1_30505).
4. 3-Dehydroshikimate => Shikimate. Shikimate + NADP+ <=> 3-Dehydroshikimate + NADPH + H+ (R02413, EC 1.1.1.25). Catalysed by shikimate dehydrogenase: JVH1_29520.
5. Shikimate => Shikimate 3-phosphate. ATP + Shikimate <=> ADP + Shikimate 3-phosphate (R02412, EC 2.7.1.71). Catalysed by shikimate kinase: JVH1_00780.
6. Shikimate 3-phosphate => 5-O-(1-Carboxyvinyl)-3-phosphoshikimate. Phosphoenolpyruvate + Shikimate 3-phosphate <=> Orthophosphate + 5-O-(1-Carboxyvinyl)-3-phosphoshikimate (R03460, EC 2.5.1.19). Catalysed by 3-phosphoshikimate 1-carboxyvinyltransferase: aroA (JVH1_04615).
7. 5-O-(1-Carboxyvinyl)-3-phosphoshikimate => Chorismate. 5-O-(1-Carboxyvinyl)-3-phosphoshikimate <=> Chorismate + Orthophosphate (R01714, EC 4.2.3.5). Catalysed by chorismate synthase: aroC (JVH1_00785).

Reaction sequence 5:
1. Glycerone phosphate <=> D-Glyceraldehyde 3-phosphate. D-Glyceraldehyde 3-phosphate <=> Glycerone phosphate (R01015, EC 5.3.1.1). Catalysed by triosephosphate isomerase (TIM): tpiA (JVH1_00590).
2. D-Glyceraldehyde 3-phosphate <=> 3-Phospho-D-glyceroyl phosphate. D-Glyceraldehyde 3-phosphate + Orthophosphate + NAD+ <=> 3-Phospho-D-glyceroyl phosphate + NADH + H+ (R01061, EC 1.2.1.12). Catalysed by glyceraldehyde 3-phosphate dehydrogenase (phosphorylating): JVH1_19895.
3. 3-Phospho-D-glyceroyl phosphate <=> 3-Phospho-D-glycerate. ATP + 3-Phospho-D-glycerate <=> ADP + 3-Phospho-D-glyceroyl phosphate (R01512, EC 2.7.2.3). Catalysed by phosphoglycerate kinase: pgk (JVH1_00595).
4. 3-Phospho-D-glycerate <=> 2-Phospho-D-glycerate. 2-Phospho-D-glycerate <=> 3-Phospho-D-glycerate (R01518, EC 5.4.2.11). Catalysed by 2,3-bisphosphoglycerate-dependent phosphoglycerate mutase: JVH1_26925.
5. 2-Phospho-D-glycerate <=> Phosphoenolpyruvate. 2-Phospho-D-glycerate <=> Phosphoenolpyruvate + H2O (R00658, EC 4.2.1.11). Catalysed by enolase 1/2/3: eno (JVH1_07495).
6. Phosphoenolpyruvate => Pyruvate. ATP + Pyruvate <=> ADP + Phosphoenolpyruvate (R00200, EC 2.7.1.40). Catalysed by pyruvate kinase: pyk (JVH1_12270), pyk (JVH1_24340), pyk (JVH1_32700).

Reaction sequence 6:
1. L-Aspartate => 4-Phospho-L-aspartate. Reaction R00480 (JVH1_14980), as in step 1 of reaction sequence 1.
2. 4-Phospho-L-aspartate => L-Aspartate 4-semialdehyde. Reaction R02291 (JVH1_14975), as in step 2 of reaction sequence 1.
3. L-Aspartate 4-semialdehyde => L-Homoserine. L-Homoserine + NAD+ <=> L-Aspartate 4-semialdehyde + NADH + H+ (R01773, EC 1.1.1.3). Catalysed by homoserine dehydrogenase: JVH1_29910. Alternatively: L-Homoserine + NADP+ <=> L-Aspartate 4-semialdehyde + NADPH + H+ (R01775, EC 1.1.1.3). Catalysed by homoserine dehydrogenase: JVH1_29910.
4. L-Homoserine => O-Phospho-L-homoserine. ATP + L-Homoserine <=> ADP + O-Phospho-L-homoserine (R01771, EC 2.7.1.39). Catalysed by homoserine kinase: thrB (JVH1_29920).
5. O-Phospho-L-homoserine => L-Threonine. O-Phospho-L-homoserine + H2O <=> L-Threonine + Orthophosphate (R01466, EC 4.2.3.1). Catalysed by threonine synthase: thrC (JVH1_29915).

Reaction sequence 7:
1. L-Glutamate => N-Acetyl-L-glutamate. Acetyl-CoA + L-Glutamate <=> CoA + N-Acetyl-L-glutamate (R00259, EC 2.3.1.1). Catalysed by amino-acid N-acetyltransferase: JVH1_02235; glutamate N-acetyltransferase / amino-acid N-acetyltransferase: argJ (JVH1_32955); N-acetylglutamate synthase: JVH1_26400.
2. N-Acetyl-L-glutamate => N-Acetyl-L-glutamate 5-phosphate. ATP + N-Acetyl-L-glutamate <=> ADP + N-Acetyl-L-glutamate 5-phosphate (R02649, EC 2.7.2.8). Catalysed by acetylglutamate kinase: argB (JVH1_32960).
3. N-Acetyl-L-glutamate 5-phosphate => N-Acetyl-L-glutamate 5-semialdehyde. N-Acetyl-L-glutamate 5-semialdehyde + Orthophosphate + NADP+ <=> N-Acetyl-L-glutamate 5-phosphate + NADPH + H+ (R03443, EC 1.2.1.38). Catalysed by N-acetyl-gamma-glutamyl-phosphate reductase: argC (JVH1_32950).
4. N-Acetyl-L-glutamate 5-semialdehyde => N-Acetylornithine. N-Acetylornithine + 2-Oxoglutarate <=> N-Acetyl-L-glutamate 5-semialdehyde + L-Glutamate (R02283, EC 2.6.1.11). Catalysed by acetylornithine/N-succinyldiaminopimelate aminotransferase: JVH1_32965.
5. N-Acetylornithine => L-Ornithine. N-Acetylornithine + L-Glutamate <=> L-Ornithine + N-Acetyl-L-glutamate (R02282, EC 2.3.1.35). Catalysed by glutamate N-acetyltransferase / amino-acid N-acetyltransferase: argJ.

Reaction sequence 8:
1. D-Fructose 6-phosphate + D-Glyceraldehyde 3-phosphate <=> D-Erythrose 4-phosphate + D-Xylulose 5-phosphate (R01067, EC 2.2.1.1). Catalysed by transketolase: tkt (JVH1_00555).
2. D-Erythrose 4-phosphate + D-Fructose 6-phosphate <=> Sedoheptulose 7-phosphate + D-Glyceraldehyde 3-phosphate. Sedoheptulose 7-phosphate + D-Glyceraldehyde 3-phosphate <=> D-Erythrose 4-phosphate + D-Fructose 6-phosphate (R08575, EC 2.2.1.2). Catalysed by transaldolase: tal (JVH1_00560), tal (JVH1_02630).
3. Sedoheptulose 7-phosphate + D-Glyceraldehyde 3-phosphate <=> D-Ribose 5-phosphate + D-Xylulose 5-phosphate (R01641, EC 2.2.1.1). Catalysed by transketolase: tkt.
4. D-Xylulose 5-phosphate <=> D-Ribulose 5-phosphate. D-Ribulose 5-phosphate <=> D-Xylulose 5-phosphate (R01529, EC 5.1.3.1). Catalysed by ribulose-phosphate 3-epimerase: rpe (JVH1_00650).
5. D-Ribulose 5-phosphate <=> D-Ribose 5-phosphate. D-Ribose 5-phosphate <=> D-Ribulose 5-phosphate (R01056, EC 5.3.1.6). Catalysed by ribose 5-phosphate isomerase B: JVH1_30460.

Reaction sequence 9:
1. D-Ribulose 5-phosphate + Formaldehyde <=> D-arabino-Hex-3-ulose 6-phosphate (R05338, EC 4.1.2.43). Catalysed by 3-hexulose-6-phosphate synthase: hxlA (JVH1_35415).
2. D-arabino-Hex-3-ulose 6-phosphate <=> D-Fructose 6-phosphate (R05339, EC 5.3.1.27). Catalysed by 6-phospho-3-hexuloisomerase: hxlB (JVH1_35420).
3. D-Fructose 6-phosphate <=> D-Fructose 1,6-bisphosphate. ATP + D-Fructose 6-phosphate <=> ADP + D-Fructose 1,6-bisphosphate (R00756, EC 2.7.1.11). Catalysed by 6-phosphofructokinase 2: JVH1_37330; ATP-dependent phosphofructokinase / diphosphate-dependent phosphofructokinase: JVH1_03900.
4. D-Fructose 1,6-bisphosphate <=> D-Glyceraldehyde 3-phosphate. D-Fructose 1,6-bisphosphate <=> Glycerone phosphate + D-Glyceraldehyde 3-phosphate (R01068, EC 4.1.2.13). Catalysed by fructose-bisphosphate aldolase, class II: fbaA (JVH1_08710).

Reaction sequence 10:
1. 3-Phospho-D-glycerate <=> 3-Phosphonooxypyruvate. 3-Phospho-D-glycerate + NAD+ <=> 3-Phosphonooxypyruvate + NADH + H+ (R01513, EC 1.1.1.95). Catalysed by D-3-phosphoglycerate dehydrogenase / 2-oxoglutarate reductase: serA (JVH1_03850), JVH1_35005.
2. 3-Phosphonooxypyruvate <=> O-Phospho-L-serine. O-Phospho-L-serine + 2-Oxoglutarate <=> 3-Phosphonooxypyruvate + L-Glutamate (R04173, EC 2.6.1.52). Catalysed by phosphoserine aminotransferase: serC (JVH1_11355).
3. O-Phospho-L-serine => L-Serine. O-Phospho-L-serine + H2O <=> L-Serine + Orthophosphate (R00582, EC 3.1.3.3). Catalysed by phosphoserine phosphatase: JVH1_02580, serB (JVH1_04060).

Reaction sequence 11:
1. L-Glutamate => L-Glutamyl 5-phosphate. ATP + L-Glutamate <=> ADP + L-Glutamyl 5-phosphate (R00239, EC 2.7.2.11). Catalysed by glutamate 5-kinase: proB (JVH1_30800).
2. L-Glutamyl 5-phosphate => L-Glutamate 5-semialdehyde. L-Glutamate 5-semialdehyde + Orthophosphate + NADP+ <=> L-Glutamyl 5-phosphate + NADPH + H+ (R03313, EC 1.2.1.41). Catalysed by glutamate-5-semialdehyde dehydrogenase: JVH1_30850.
3. L-Glutamate 5-semialdehyde => (S)-1-Pyrroline-5-carboxylate. L-Glutamate 5-semialdehyde <=> (S)-1-Pyrroline-5-carboxylate + H2O (R03314). Non-enzymatic.
4. (S)-1-Pyrroline-5-carboxylate => L-Proline. L-Proline + NADP+ <=> (S)-1-Pyrroline-5-carboxylate + NADPH + H+ (R01251, EC 1.5.1.2). Catalysed by pyrroline-5-carboxylate reductase: proC (JVH1_26975).

Reaction sequence 12:
1. Carbamoyl phosphate + L-Ornithine => L-Citrulline. Carbamoyl phosphate + L-Ornithine <=> Orthophosphate + L-Citrulline (R01398, EC 2.1.3.3). Catalysed by ornithine carbamoyltransferase: argF (JVH1_32970).
2. L-Citrulline + L-Aspartate => N-(L-Arginino)succinate. ATP + L-Citrulline + L-Aspartate <=> AMP + Diphosphate + N-(L-Arginino)succinate (R01954, EC 6.3.4.5). Catalysed by argininosuccinate synthase: JVH1_32980.
3. N-(L-Arginino)succinate => L-Arginine + Fumarate. N-(L-Arginino)succinate <=> Fumarate + L-Arginine (R01086, EC 4.3.2.1). Catalysed by argininosuccinate lyase: argH (JVH1_32985).

Reaction sequence 13:
1. L-Serine + L-Homocysteine => L-Cystathionine. L-Serine + L-Homocysteine <=> L-Cystathionine + H2O (R01290, EC 4.2.1.22). Catalysed by cystathionine beta-synthase: JVH1_07140.
2. L-Cystathionine => L-Cysteine. L-Cystathionine + H2O <=> L-Cysteine + Ammonia + 2-Oxobutanoate (R01001, EC 4.4.1.1). Catalysed by cystathionine gamma-lyase: JVH1_03765.

Reaction sequence 14 (genes listed for only part of it):
1. Oxaloacetate + Acetyl-CoA => Citrate. Citrate + CoA <=> Acetyl-CoA + H2O + Oxaloacetate (R00351, EC 2.3.3.1). Catalysed by citrate synthase: JVH1_11350, JVH1_39865.
2. Citrate => Isocitrate. Citrate <=> cis-Aconitate + H2O (R01325, EC 4.2.1.3). Catalysed by aconitate hydratase A / 2-methylisocitrate dehydratase: acnA (JVH1_00450). Then: Isocitrate <=> cis-Aconitate + H2O (R01900, EC 4.2.1.3). Catalysed by aconitate hydratase A / 2-methylisocitrate dehydratase: acnA. Alternatively: Citrate <=> Isocitrate (R01324, EC 4.2.1.3). Catalysed by aconitate hydratase A / 2-methylisocitrate dehydratase: acnA.
3. Isocitrate => 2-Oxoglutarate. Reaction R01899 then R00268 or R00267 or R00709.

Reaction sequence 15 (genes listed for only part of it):
1. L-Aspartate => 4-Phospho-L-aspartate. Reaction R00480 (JVH1_14980), as in step 1 of reaction sequence 1.
2. 4-Phospho-L-aspartate => L-Aspartate 4-semialdehyde. Reaction R02291 (JVH1_14975), as in step 2 of reaction sequence 1.
3. L-Aspartate 4-semialdehyde => L-Homoserine. Reaction R01773 (JVH1_29910), as in step 3 of reaction sequence 6. Alternatively: Reaction R01775 (JVH1_29910), as in step 3 of reaction sequence 6.
4. L-Homoserine => O-Succinyl-L-homoserine. Succinyl-CoA + L-Homoserine <=> CoA + O-Succinyl-L-homoserine (R01777, EC 2.3.1.46). Catalysed by homoserine O-acetyltransferase/O-succinyltransferase: JVH1_05145.
5. O-Succinyl-L-homoserine => L-Cystathionine. O-Succinyl-L-homoserine + L-Cysteine <=> L-Cystathionine + Succinate (R03260, EC 2.5.1.48). Catalysed by cystathionine gamma-synthase: JVH1_07130.
6. From the product of step 3: L-Homoserine => O-Phospho-L-homoserine. Reaction R01771 (thrB), as in step 4 of reaction sequence 6.
7. O-Phospho-L-homoserine => L-Cystathionine. Reaction R13363.
8. L-Cystathionine => L-Homocysteine. Reaction R01286.
9. L-Homocysteine => L-Methionine. 5-Methyltetrahydrofolate + L-Homocysteine <=> Tetrahydrofolate + L-Methionine (R00946, EC 2.1.1.13). Catalysed by 5-methyltetrahydrofolate--homocysteine methyltransferase: metH (JVH1_33435). Alternatively: 5-Methyltetrahydropteroyltri-L-glutamate + L-Homocysteine <=> Tetrahydropteroyltri-L-glutamate + L-Methionine (R04405, EC 2.1.1.14). Catalysed by 5-methyltetrahydropteroyltriglutamate--homocysteine methyltransferase: metE (JVH1_11675), metE (JVH1_26675).

Reaction sequence 16 (genes listed for only part of it):
1. Chorismate => Anthranilate. Chorismate + Ammonia <=> Anthranilate + Pyruvate + H2O (R00985, EC 4.1.3.27). Catalysed by anthranilate synthase component I: JVH1_32655. Alternatively: Chorismate + L-Glutamine <=> Anthranilate + Pyruvate + L-Glutamate (R00986, EC 4.1.3.27). Catalysed by anthranilate synthase component I: JVH1_32655.
2. Anthranilate => N-(5-Phospho-D-ribosyl)anthranilate. Reaction R01073.
3. N-(5-Phospho-D-ribosyl)anthranilate <=> 1-(2-Carboxyphenylamino)-1-deoxy-D-ribulose 5-phosphate (R03509, EC 5.3.1.24). Catalysed by phosphoribosylanthranilate isomerase: JVH1_10600; phosphoribosyl isomerase A: priA.
4. 1-(2-Carboxyphenylamino)-1-deoxy-D-ribulose 5-phosphate => Indoleglycerol phosphate. 1-(2-Carboxyphenylamino)-1-deoxy-D-ribulose 5-phosphate <=> Indoleglycerol phosphate + CO2 + H2O (R03508, EC 4.1.1.48). Catalysed by indole-3-glycerol phosphate synthase: trpC (JVH1_32665).
5. Indoleglycerol phosphate => L-Tryptophan. L-Serine + Indoleglycerol phosphate <=> L-Tryptophan + D-Glyceraldehyde 3-phosphate + H2O (R02722, EC 4.2.1.20). Catalysed by tryptophan synthase alpha chain: trpA (JVH1_32675); tryptophan synthase beta chain: JVH1_13710.

Further reactions:
L-Threonine => 2-Oxobutanoate. L-Threonine <=> 2-Oxobutanoate + Ammonia (R00996, EC 4.3.1.19). Catalysed by threonine dehydratase: ilvA (JVH1_07125), JVH1_27555, ilvA (JVH1_32400).
L-Methionine => S-Adenosyl-L-methionine. Orthophosphate + Diphosphate + S-Adenosyl-L-methionine <=> ATP + L-Methionine + H2O (R00177, EC 2.5.1.6). Catalysed by S-adenosylmethionine synthetase: metK (JVH1_00695).
S-Adenosyl-L-homocysteine => S-Ribosyl-L-homocysteine. S-Adenosyl-L-homocysteine + H2O <=> S-Ribosyl-L-homocysteine + Adenine (R00194, EC 3.2.2.9). Catalysed by adenosylhomocysteine nucleosidase: JVH1_04125.
(R)-2-Methylmalate => 2-Methylmaleate. (R)-2-Methylmalate <=> 2-Methylmaleate + H2O (R03896, EC 4.2.1.35). Catalysed by 3-isopropylmalate/(R)-2-methylmalate dehydratase large subunit: leuC (JVH1_03800); 3-isopropylmalate/(R)-2-methylmalate dehydratase small subunit: leuD (JVH1_03795).
2-Methylmaleate => D-erythro-3-Methylmalate. 2-Methylmaleate + H2O <=> D-erythro-3-Methylmalate (R03898, EC 4.2.1.35). Catalysed by 3-isopropylmalate/(R)-2-methylmalate dehydratase large subunit: leuC; 3-isopropylmalate/(R)-2-methylmalate dehydratase small subunit: leuD.
Prephenate => Phenylpyruvate. Prephenate <=> Phenylpyruvate + H2O + CO2 (R01373, EC 4.2.1.51). Catalysed by prephenate dehydratase: pheA (JVH1_16295).
Phenylpyruvate => L-Phenylalanine. L-Phenylalanine + 2-Oxoglutarate <=> Phenylpyruvate + L-Glutamate (R00694, EC 2.6.1.9). Catalysed by histidinol-phosphate aminotransferase: hisC.
Prephenate => 3-(4-Hydroxyphenyl)pyruvate. Prephenate + NAD+ <=> 3-(4-Hydroxyphenyl)pyruvate + CO2 + NADH + H+ (R01728, EC 1.3.1.12). Catalysed by prephenate dehydrogenase: JVH1_15705.
3-(4-Hydroxyphenyl)pyruvate => L-Tyrosine. L-Tyrosine + 2-Oxoglutarate <=> 3-(4-Hydroxyphenyl)pyruvate + L-Glutamate (R00734, EC 2.6.1.9). Catalysed by histidinol-phosphate aminotransferase: hisC.
L-Arogenate => L-Phenylalanine. L-Arogenate <=> L-Phenylalanine + H2O + CO2 (R00691, EC 4.2.1.51). Catalysed by prephenate dehydratase: pheA.
O-Acetyl-L-serine + Hydrogen sulfide => L-Cysteine. O-Acetyl-L-serine + Hydrogen sulfide <=> L-Cysteine + Acetate (R00897, EC 2.5.1.47). Catalysed by cysteine synthase: JVH1_27150.
L-Aspartate 4-semialdehyde => L-2,4-Diaminobutanoate. L-Glutamate + L-Aspartate 4-semialdehyde <=> 2-Oxoglutarate + L-2,4-Diaminobutanoate (R06977, EC 2.6.1.76). Catalysed by diaminobutyrate-2-oxoglutarate transaminase: ectB (JVH1_30820).
Pyruvate => Oxaloacetate. ATP + Pyruvate + HCO3- <=> ADP + Orthophosphate + Oxaloacetate (R00344, EC 6.4.1.1). Catalysed by pyruvate carboxylase: JVH1_03710.
alpha-Isopropylmalate => (2R,3S)-3-Isopropylmalate. (2R,3S)-3-Isopropylmalate <=> alpha-Isopropylmalate (R10170, EC 4.2.1.33). Catalysed by 3-isopropylmalate/(R)-2-methylmalate dehydratase large subunit: leuC; 3-isopropylmalate/(R)-2-methylmalate dehydratase small subunit: leuD.
L-Aspartate => L-Asparagine. ATP + L-Aspartate + L-Glutamine + H2O <=> AMP + Diphosphate + L-Asparagine + L-Glutamate (R00578, EC 6.3.5.4). Catalysed by asparagine synthase (glutamine-hydrolysing): asnB (JVH1_11270), asnB (JVH1_32035).
L-Glutamate => L-Glutamine. ATP + L-Glutamate + Ammonia <=> ADP + Orthophosphate + L-Glutamine (R00253, EC 6.3.1.2). Catalysed by glutamine synthetase: JVH1_39630.
L-Glutamine => L-Glutamate. 2 L-Glutamate + NADP+ <=> L-Glutamine + 2-Oxoglutarate + NADPH + H+ (R00114, EC 1.4.1.13). Catalysed by glutamate synthase (NADPH) large chain: gltB (JVH1_18040), JVH1_28355, gltB (JVH1_32690).
Glycine <=> L-Serine. 5,10-Methylenetetrahydrofolate + Glycine + H2O <=> Tetrahydrofolate + L-Serine (R00945, EC 2.1.2.1). Catalysed by glycine hydroxymethyltransferase: glyA (JVH1_07055), glyA (JVH1_22330), glyA (JVH1_28235).
L-Serine => Pyruvate. L-Serine <=> Pyruvate + Ammonia (R00220, EC 4.3.1.19). Catalysed by threonine dehydratase: ilvA, JVH1_27555.
2-Oxoglutarate <=> L-Glutamate. L-Alanine + 2-Oxoglutarate <=> Pyruvate + L-Glutamate (R00258, EC 2.6.1.2). Catalysed by alanine-synthesizing transaminase: JVH1_09075.
(S)-1-Pyrroline-5-carboxylate => L-Proline. L-Proline + NAD+ <=> (S)-1-Pyrroline-5-carboxylate + NADH + H+ (R01248, EC 1.5.1.2). Catalysed by pyrroline-5-carboxylate reductase: proC.
O-Phospho-L-serine => L-Cysteine. O-Phospho-L-serine + Hydrogen sulfide <=> L-Cysteine + Orthophosphate (R07274, EC 2.5.1.47). Catalysed by cysteine synthase: JVH1_27150.
L-Histidinol => L-Histidine. L-Histidinol + 2 NAD+ + H2O <=> L-Histidine + 2 NADH + 2 H+ (R01158, EC 1.1.1.23). Catalysed by histidinol dehydrogenase: hisD.

The pathway described above: Biosynthesis of amino acids - Rhodococcus sp. JVH1
KEGG pathway rhoj01230
Class: Pathway map

Modules complete in this genome:
Valine/isoleucine biosynthesis, pyruvate => valine / 2-oxobutanoate => isoleucine (M00019)
Serine biosynthesis, glycerate-3P => serine (M00020)
Shikimate pathway, phosphoenolpyruvate + erythrose-4P => chorismate (M00022)
Histidine biosynthesis, PRPP => histidine (M00026)
Ornithine biosynthesis, glutamate => ornithine (M00028)
Ectoine biosynthesis, aspartate => ectoine (M00033)
Cysteine biosynthesis, homocysteine + serine => cysteine (M00338)
Formaldehyde assimilation, ribulose monophosphate pathway (M00345)
Citrate cycle, first carbon oxidation, oxaloacetate => 2-oxoglutarate (M00010)
Glycolysis, core module involving three-carbon compounds (M00002)
Pentose phosphate pathway, non-oxidative phase, fructose-6P => ribose-5P (M00007)
Proline biosynthesis, glutamate => proline (M00015)
Lysine biosynthesis, succinyl-DAP pathway, aspartate => lysine (M00016)
Threonine biosynthesis, aspartate => homoserine => threonine (M00018)
Isoleucine biosynthesis, threonine => 2-oxobutanoate => isoleucine (M00570)
Leucine biosynthesis, 2-oxoisovalerate => 2-oxoisocaproate (M00432)
Arginine biosynthesis, ornithine => arginine (M00844)
